Selenocompound metabolism in an organism or community that the file does not name
Subsystem of Model Exported from COBRA Toolbox (emilpaulitz/PCM), a genome-scale metabolic model of an organism or community that the file does not name. It holds 23 reactions and 10 genes.

reaction | equation | compartment | EC | gene rule | PMID
hydrogen selenide:NADP+ oxidoreductase | 3 NADPH + 5 H+, proton + Selenite + 7.63418 prot_G00602 => 3 H2O, water + 3 NADP+ + Hydrogen selenide | chloroplast | 1.8.1.9 | ATTul_0_2G40450 | -
Hydrogen-sulfide:ferredoxin oxidoreductase | 3 H2O, water + 6 Oxidized ferredoxin + Hydrogen selenide + 1.84182 prot_G01427 => 8 H+, proton + 6 Reduced ferredoxin + Selenite | chloroplast | 1.8.7.1 | ATTul_0_5G13360 | -
L-selenocysteine selenide-lyase (L-alanine-forming) | NADH + H+, proton + L-Selenocysteine + 0.2543 prot_G00074 => L-Alanine + Hydrogen selenide + NAD+ | chloroplast | 4.4.1.16 | ATTul_0_1G17330 | -
L-selenocysteine selenide-lyase (L-alanine-forming) (reversible) | L-Alanine + Hydrogen selenide + NAD+ + 0.2543 prot_G00074 => NADH + H+, proton + L-Selenocysteine | chloroplast | 4.4.1.16 | ATTul_0_1G17330 | -
Hydrogen-sulfide:ferredoxin oxidoreductase (reversible) | 8 H+, proton + 6 Reduced ferredoxin + Selenite + 4.59193 prot_G01427 => 3 H2O, water + 6 Oxidized ferredoxin + Hydrogen selenide | chloroplast | 1.8.7.1 | ATTul_0_5G13360 | -
selenocystathionine L-homocysteine-lyase (deaminating) | H2O, water + L-Selenocystathionine + 0.101879 prot_P53780 => Pyruvate + Selenohomocysteine + Ammonia | chloroplast | 4.4.1.13 | At3g57050 | -
Transport of Selenohomocysteine | Selenohomocysteine [chloroplast] => Selenohomocysteine [cytosol] | several | - | - | -
Se-methyl-L-selenocysteine methaneselenol-lyase (deaminating; pyruvate-forming) | H2O, water + Se-Methyl-L-selenocysteine + 1.16736 prot_P53780 => Pyruvate + Methaneselenol + Ammonia | chloroplast | 4.4.1.1, 4.4.1.13 | At3g57050 | -
S-adenosyl-L-methionine:methaneselenol Se-methyltransferase | Methaneselenol + S-Adenosylmethionine + 0.447474 prot_standard => H+, proton + Dimethyl selenide + Adenosylhomocysteine | chloroplast | 2.1.1.- | - | -
ATP:selenate adenylyltransferase | Adenosine 5-triphosphate + H+, proton + Selenate + 0.413873 prot_Q43870 => Diphosphate, Pyrophosphate + Adenylyl selenate | chloroplast | 2.7.7.4 | At1g19920 | -
ATP:selenate adenylyltransferase | Adenosine 5-triphosphate + H+, proton + Selenate + 0.39706 prot_Q9LIK9 => Diphosphate, Pyrophosphate + Adenylyl selenate | chloroplast | 2.7.7.4 | At3g22890 | -
ATP:selenate adenylyltransferase | Adenosine 5-triphosphate + H+, proton + Selenate + 0.401466 prot_O23324 => Diphosphate, Pyrophosphate + Adenylyl selenate | chloroplast | 2.7.7.4 | At4g14680 | -
ATP:selenate adenylyltransferase | Adenosine 5-triphosphate + H+, proton + Selenate + 0.402207 prot_Q9S7D8 => Diphosphate, Pyrophosphate + Adenylyl selenate | chloroplast | 2.7.7.4 | At5g43780 | -
S-adenosyl-L-methionine:thiol S-methyltransferase (reversible) | H+, proton + Se-Methyl-L-selenocysteine + Adenosylhomocysteine + 0.447474 prot_standard => L-Selenocysteine + S-Adenosylmethionine | chloroplast | 2.1.1.9 | - | -
S-adenosyl-L-methionine:thiol S-methyltransferase | L-Selenocysteine + S-Adenosylmethionine + 0.447474 prot_standard => H+, proton + Se-Methyl-L-selenocysteine + Adenosylhomocysteine | chloroplast | 2.1.1.9 | - | -
S-adenosyl-L-methionine:methaneselenol Se-methyltransferase (reversible) | H+, proton + Dimethyl selenide + Adenosylhomocysteine + 0.447474 prot_standard => Methaneselenol + S-Adenosylmethionine | chloroplast | 2.1.1.- | - | -
plant cystathionine gamma-synthase | O-Phosphohomoserine + L-Selenocysteine + 0.137555 prot_P55217 => Orthophosphate + L-Selenocystathionine | chloroplast | 2.5.1.48 | At3g01120 | -
O3-Acetyl-L-serine acetate-lyase (adding hydrogen sulfide) | O-Acetyl-L-serine + Hydrogen selenide + 0.0413721 prot_G00499 => Acetate + H+, proton + L-Selenocysteine | chloroplast | 2.5.1.47 | ATTul_0_2G42500 | -
Diffusion of selenate (analogously to SO4) | Selenate [cytosol] => Selenate [chloroplast] | several | - | - | -
Diffusion of selenate (analogously to SO4) (reversible) | Selenate [chloroplast] => Selenate [cytosol] | several | - | - | -
Boundary reactions, chloroplast, leaves the system: Dimethyl selenide.
Boundary reactions, cytosol, leaves the system: Selenohomocysteine.
Boundary reactions, cytosol, both ways: Selenate.